One subsystem of Path2Models BMID000000140617, a genome-scale metabolic model of Mycoplasma bovis (strain Hubei-1): 2 reactions and 3 genes.
The model assigns no subsystems; reactions are grouped by the KEGG pathway of their KEGG reaction, so a group may be only a fragment of its pathway. Arrows are two-way because the pipeline did not curate directions.

- H(+) + NADH(2-) + phenylacetaldehyde ⇌ 2-phenylethanol + NAD(+) in the intracellular. Phenylethylalcohol:NAD+ oxidoreductase (EC 1.1.1.1, 1.1.1.90), encoded by MetaCyc_GHJX_310_MONOMER or MetaCyc_GHJX_336_MONOMER or MetaCyc_GHJX_351_MONOMER.
- H(+) + NADH(2-) + acetyl-CoA(4-) ⇌ CoA + acetaldehyde + NAD(+) in the intracellular. acetaldehyde:NAD+ oxidoreductase (CoA-acetylating) (EC 1.2.1.10), no gene assigned.

Subsystem: Phenylalanine metabolism